ME_matrix_GlcAer_WT (opencobra/cobratoolbox): Reactions with no subsystem (part 243 of 494)
Organism: an organism or community that the file does not name
61636 reactions.

- 237 EF-G.GTP + 18 EF-Tu.GTP.ala1-tRNA + 5 EF-Tu.GTP.ala2-tRNA + 17 EF-Tu.GTP.arg1-tRNA + EF-Tu.GTP.argU-tRNA + 3 EF-Tu.GTP.argX-tRNA + 8 EF-Tu.GTP.asn1-tRNA + 16 EF-Tu.GTP.asp1-tRNA + EF-Tu.GTP.cysT-tRNA + 6 EF-Tu.GTP.gln1-tRNA + 5 EF-Tu.GTP.gln2-tRNA + 15 EF-Tu.GTP.glu1-tRNA + 7 EF-Tu.GTP.gly1-tRNA + EF-Tu.GTP.glyT-tRNA + 6 EF-Tu.GTP.glyU-tRNA + 7 EF-Tu.GTP.hisR-tRNA + 12 EF-Tu.GTP.ile1-tRNA + EF-Tu.GTP.ile2-tRNA + 14 EF-Tu.GTP.leu1-tRNA + 5 EF-Tu.GTP.leu2-tRNA + 6 EF-Tu.GTP.leuU-tRNA + 3 EF-Tu.GTP.leuZ-tRNA + 6 EF-Tu.GTP.lys1-tRNA + 5 EF-Tu.GTP.met1-tRNA + 11 EF-Tu.GTP.phe1-tRNA + 10 EF-Tu.GTP.pro1-tRNA + EF-Tu.GTP.pro2-tRNA + EF-Tu.GTP.proL-tRNA + EF-Tu.GTP.ser1-tRNA + EF-Tu.GTP.ser2-tRNA + 3 EF-Tu.GTP.ser3-tRNA + EF-Tu.GTP.serT-tRNA + 7 EF-Tu.GTP.serV-tRNA + 9 EF-Tu.GTP.thr1-tRNA + 2 EF-Tu.GTP.thr2-tRNA + EF-Tu.GTP.thr3-tRNA + 5 EF-Tu.GTP.trpT-tRNA + 6 EF-Tu.GTP.tyr1-tRNA + 8 EF-Tu.GTP.val1-tRNA + EF-Tu.GTP.val2-tRNA + EF-Tu.GTP.val3-tRNA + 1185 mg2 + rib_ini_b3812_1 -> rib_70_elo1_b3812_1_cplx. tl_elo_b3812_1_rib1, no gene assigned.
- 236 H2O + rib_70_elo1_b3812_1_cplx -> 236 EF-G.GDP + 236 EF-Tu.GDP + 18 ala1_tRNA + 5 ala2_tRNA + 17 arg1_tRNA + argU_tRNA + 3 argX_tRNA + 8 asn1_tRNA + 16 asp1_tRNA + cysT_tRNA + fmet_tRNA + 6 gln1_tRNA + 5 gln2_tRNA + 15 glu1_tRNA + 7 gly1_tRNA + glyT_tRNA + 6 glyU_tRNA + 472 H+ + 7 hisR_tRNA + 12 ile1_tRNA + 14 leu1_tRNA + 5 leu2_tRNA + 6 leuU_tRNA + 3 leuZ_tRNA + 6 lys1_tRNA + 5 met1_tRNA + 1185 mg2 + 11 phe1_tRNA + 472 Phosphate + 10 pro1_tRNA + pro2_tRNA + proL_tRNA + rib_70_elo2_b3812_1_cplx + ser1_tRNA + ser2_tRNA + 3 ser3_tRNA + serT_tRNA + 7 serV_tRNA + 9 thr1_tRNA + 2 thr2_tRNA + thr3_tRNA + 5 trpT_tRNA + 6 tyr1_tRNA + 8 val1_tRNA + val2_tRNA + val3_tRNA. tl_elo_b3812_1_rib2, no gene assigned.
- 1659 EF-G.GTP + 126 EF-Tu.GTP.ala1-tRNA + 35 EF-Tu.GTP.ala2-tRNA + 119 EF-Tu.GTP.arg1-tRNA + 7 EF-Tu.GTP.argU-tRNA + 21 EF-Tu.GTP.argX-tRNA + 56 EF-Tu.GTP.asn1-tRNA + 112 EF-Tu.GTP.asp1-tRNA + 7 EF-Tu.GTP.cysT-tRNA + 42 EF-Tu.GTP.gln1-tRNA + 35 EF-Tu.GTP.gln2-tRNA + 105 EF-Tu.GTP.glu1-tRNA + 49 EF-Tu.GTP.gly1-tRNA + 7 EF-Tu.GTP.glyT-tRNA + 42 EF-Tu.GTP.glyU-tRNA + 49 EF-Tu.GTP.hisR-tRNA + 84 EF-Tu.GTP.ile1-tRNA + 7 EF-Tu.GTP.ile2-tRNA + 98 EF-Tu.GTP.leu1-tRNA + 35 EF-Tu.GTP.leu2-tRNA + 42 EF-Tu.GTP.leuU-tRNA + 21 EF-Tu.GTP.leuZ-tRNA + 42 EF-Tu.GTP.lys1-tRNA + 35 EF-Tu.GTP.met1-tRNA + 77 EF-Tu.GTP.phe1-tRNA + 70 EF-Tu.GTP.pro1-tRNA + 7 EF-Tu.GTP.pro2-tRNA + 7 EF-Tu.GTP.proL-tRNA + 7 EF-Tu.GTP.ser1-tRNA + 7 EF-Tu.GTP.ser2-tRNA + 21 EF-Tu.GTP.ser3-tRNA + 7 EF-Tu.GTP.serT-tRNA + 49 EF-Tu.GTP.serV-tRNA + 63 EF-Tu.GTP.thr1-tRNA + 14 EF-Tu.GTP.thr2-tRNA + 7 EF-Tu.GTP.thr3-tRNA + 35 EF-Tu.GTP.trpT-tRNA + 42 EF-Tu.GTP.tyr1-tRNA + 56 EF-Tu.GTP.val1-tRNA + 7 EF-Tu.GTP.val2-tRNA + 7 EF-Tu.GTP.val3-tRNA + 8295 mg2 + rib_ini_b3812_7 -> rib_70_elo1_b3812_7_cplx. tl_elo_b3812_7_rib1, no gene assigned.
- 1652 H2O + rib_70_elo1_b3812_7_cplx -> 1652 EF-G.GDP + 1652 EF-Tu.GDP + 126 ala1_tRNA + 35 ala2_tRNA + 119 arg1_tRNA + 7 argU_tRNA + 21 argX_tRNA + 56 asn1_tRNA + 112 asp1_tRNA + 7 cysT_tRNA + 7 fmet_tRNA + 42 gln1_tRNA + 35 gln2_tRNA + 105 glu1_tRNA + 49 gly1_tRNA + 7 glyT_tRNA + 42 glyU_tRNA + 3304 H+ + 49 hisR_tRNA + 84 ile1_tRNA + 98 leu1_tRNA + 35 leu2_tRNA + 42 leuU_tRNA + 21 leuZ_tRNA + 42 lys1_tRNA + 35 met1_tRNA + 8295 mg2 + 77 phe1_tRNA + 3304 Phosphate + 70 pro1_tRNA + 7 pro2_tRNA + 7 proL_tRNA + rib_70_elo2_b3812_7_cplx + 7 ser1_tRNA + 7 ser2_tRNA + 21 ser3_tRNA + 7 serT_tRNA + 49 serV_tRNA + 63 thr1_tRNA + 14 thr2_tRNA + 7 thr3_tRNA + 35 trpT_tRNA + 42 tyr1_tRNA + 56 val1_tRNA + 7 val2_tRNA + 7 val3_tRNA. tl_elo_b3812_7_rib2, no gene assigned.
- 5670 EF-G.GTP + 360 EF-Tu.GTP.ala1-tRNA + 54 EF-Tu.GTP.ala2-tRNA + 360 EF-Tu.GTP.arg1-tRNA + 54 EF-Tu.GTP.argX-tRNA + 234 EF-Tu.GTP.asn1-tRNA + 360 EF-Tu.GTP.asp1-tRNA + 18 EF-Tu.GTP.cysT-tRNA + 180 EF-Tu.GTP.gln1-tRNA + 72 EF-Tu.GTP.gln2-tRNA + 594 EF-Tu.GTP.glu1-tRNA + 234 EF-Tu.GTP.gly1-tRNA + 36 EF-Tu.GTP.glyU-tRNA + 90 EF-Tu.GTP.hisR-tRNA + 342 EF-Tu.GTP.ile1-tRNA + 558 EF-Tu.GTP.leu1-tRNA + 72 EF-Tu.GTP.leu2-tRNA + 126 EF-Tu.GTP.leuU-tRNA + 18 EF-Tu.GTP.leuZ-tRNA + 144 EF-Tu.GTP.lys1-tRNA + 162 EF-Tu.GTP.met1-tRNA + 396 EF-Tu.GTP.phe1-tRNA + 126 EF-Tu.GTP.pro1-tRNA + 18 EF-Tu.GTP.pro2-tRNA + 36 EF-Tu.GTP.proL-tRNA + 18 EF-Tu.GTP.proM-tRNA + 126 EF-Tu.GTP.ser1-tRNA + 18 EF-Tu.GTP.ser2-tRNA + 54 EF-Tu.GTP.ser3-tRNA + 18 EF-Tu.GTP.serT-tRNA + 126 EF-Tu.GTP.serV-tRNA + 90 EF-Tu.GTP.thr1-tRNA + 54 EF-Tu.GTP.thr2-tRNA + 18 EF-Tu.GTP.thr3-tRNA + 72 EF-Tu.GTP.trpT-tRNA + 144 EF-Tu.GTP.tyr1-tRNA + 216 EF-Tu.GTP.val1-tRNA + 36 EF-Tu.GTP.val2-tRNA + 36 EF-Tu.GTP.val3-tRNA + 28350 mg2 + rib_ini_b3816_18 -> rib_70_elo1_b3816_18_cplx. tl_elo_b3816_18_rib1, no gene assigned.
- 5652 H2O + rib_70_elo1_b3816_18_cplx -> 5652 EF-G.GDP + 5652 EF-Tu.GDP + 360 ala1_tRNA + 54 ala2_tRNA + 360 arg1_tRNA + 54 argX_tRNA + 234 asn1_tRNA + 360 asp1_tRNA + 18 cysT_tRNA + 18 fmet_tRNA + 180 gln1_tRNA + 72 gln2_tRNA + 594 glu1_tRNA + 234 gly1_tRNA + 36 glyU_tRNA + 11304 H+ + 90 hisR_tRNA + 342 ile1_tRNA + 558 leu1_tRNA + 54 leu2_tRNA + 126 leuU_tRNA + 18 leuZ_tRNA + 144 lys1_tRNA + 162 met1_tRNA + 28350 mg2 + 396 phe1_tRNA + 11304 Phosphate + 126 pro1_tRNA + 18 pro2_tRNA + 36 proL_tRNA + 18 proM_tRNA + rib_70_elo2_b3816_18_cplx + 126 ser1_tRNA + 18 ser2_tRNA + 54 ser3_tRNA + 18 serT_tRNA + 126 serV_tRNA + 90 thr1_tRNA + 54 thr2_tRNA + 18 thr3_tRNA + 72 trpT_tRNA + 144 tyr1_tRNA + 216 val1_tRNA + 36 val2_tRNA + 36 val3_tRNA. tl_elo_b3816_18_rib2, no gene assigned.
- 315 EF-G.GTP + 20 EF-Tu.GTP.ala1-tRNA + 3 EF-Tu.GTP.ala2-tRNA + 20 EF-Tu.GTP.arg1-tRNA + 3 EF-Tu.GTP.argX-tRNA + 13 EF-Tu.GTP.asn1-tRNA + 20 EF-Tu.GTP.asp1-tRNA + EF-Tu.GTP.cysT-tRNA + 10 EF-Tu.GTP.gln1-tRNA + 4 EF-Tu.GTP.gln2-tRNA + 33 EF-Tu.GTP.glu1-tRNA + 13 EF-Tu.GTP.gly1-tRNA + 2 EF-Tu.GTP.glyU-tRNA + 5 EF-Tu.GTP.hisR-tRNA + 19 EF-Tu.GTP.ile1-tRNA + 31 EF-Tu.GTP.leu1-tRNA + 4 EF-Tu.GTP.leu2-tRNA + 7 EF-Tu.GTP.leuU-tRNA + EF-Tu.GTP.leuZ-tRNA + 8 EF-Tu.GTP.lys1-tRNA + 9 EF-Tu.GTP.met1-tRNA + 22 EF-Tu.GTP.phe1-tRNA + 7 EF-Tu.GTP.pro1-tRNA + EF-Tu.GTP.pro2-tRNA + 2 EF-Tu.GTP.proL-tRNA + EF-Tu.GTP.proM-tRNA + 7 EF-Tu.GTP.ser1-tRNA + EF-Tu.GTP.ser2-tRNA + 3 EF-Tu.GTP.ser3-tRNA + EF-Tu.GTP.serT-tRNA + 7 EF-Tu.GTP.serV-tRNA + 5 EF-Tu.GTP.thr1-tRNA + 3 EF-Tu.GTP.thr2-tRNA + EF-Tu.GTP.thr3-tRNA + 4 EF-Tu.GTP.trpT-tRNA + 8 EF-Tu.GTP.tyr1-tRNA + 12 EF-Tu.GTP.val1-tRNA + 2 EF-Tu.GTP.val2-tRNA + 2 EF-Tu.GTP.val3-tRNA + 1575 mg2 + rib_ini_b3816_1 -> rib_70_elo1_b3816_1_cplx. tl_elo_b3816_1_rib1, no gene assigned.
- 314 H2O + rib_70_elo1_b3816_1_cplx -> 314 EF-G.GDP + 314 EF-Tu.GDP + 20 ala1_tRNA + 3 ala2_tRNA + 20 arg1_tRNA + 3 argX_tRNA + 13 asn1_tRNA + 20 asp1_tRNA + cysT_tRNA + fmet_tRNA + 10 gln1_tRNA + 4 gln2_tRNA + 33 glu1_tRNA + 13 gly1_tRNA + 2 glyU_tRNA + 628 H+ + 5 hisR_tRNA + 19 ile1_tRNA + 31 leu1_tRNA + 3 leu2_tRNA + 7 leuU_tRNA + leuZ_tRNA + 8 lys1_tRNA + 9 met1_tRNA + 1575 mg2 + 22 phe1_tRNA + 628 Phosphate + 7 pro1_tRNA + pro2_tRNA + 2 proL_tRNA + proM_tRNA + rib_70_elo2_b3816_1_cplx + 7 ser1_tRNA + ser2_tRNA + 3 ser3_tRNA + serT_tRNA + 7 serV_tRNA + 5 thr1_tRNA + 3 thr2_tRNA + thr3_tRNA + 4 trpT_tRNA + 8 tyr1_tRNA + 12 val1_tRNA + 2 val2_tRNA + 2 val3_tRNA. tl_elo_b3816_1_rib2, no gene assigned.
- 2835 EF-G.GTP + 180 EF-Tu.GTP.ala1-tRNA + 27 EF-Tu.GTP.ala2-tRNA + 180 EF-Tu.GTP.arg1-tRNA + 27 EF-Tu.GTP.argX-tRNA + 117 EF-Tu.GTP.asn1-tRNA + 180 EF-Tu.GTP.asp1-tRNA + 9 EF-Tu.GTP.cysT-tRNA + 90 EF-Tu.GTP.gln1-tRNA + 36 EF-Tu.GTP.gln2-tRNA + 297 EF-Tu.GTP.glu1-tRNA + 117 EF-Tu.GTP.gly1-tRNA + 18 EF-Tu.GTP.glyU-tRNA + 45 EF-Tu.GTP.hisR-tRNA + 171 EF-Tu.GTP.ile1-tRNA + 279 EF-Tu.GTP.leu1-tRNA + 36 EF-Tu.GTP.leu2-tRNA + 63 EF-Tu.GTP.leuU-tRNA + 9 EF-Tu.GTP.leuZ-tRNA + 72 EF-Tu.GTP.lys1-tRNA + 81 EF-Tu.GTP.met1-tRNA + 198 EF-Tu.GTP.phe1-tRNA + 63 EF-Tu.GTP.pro1-tRNA + 9 EF-Tu.GTP.pro2-tRNA + 18 EF-Tu.GTP.proL-tRNA + 9 EF-Tu.GTP.proM-tRNA + 63 EF-Tu.GTP.ser1-tRNA + 9 EF-Tu.GTP.ser2-tRNA + 27 EF-Tu.GTP.ser3-tRNA + 9 EF-Tu.GTP.serT-tRNA + 63 EF-Tu.GTP.serV-tRNA + 45 EF-Tu.GTP.thr1-tRNA + 27 EF-Tu.GTP.thr2-tRNA + 9 EF-Tu.GTP.thr3-tRNA + 36 EF-Tu.GTP.trpT-tRNA + 72 EF-Tu.GTP.tyr1-tRNA + 108 EF-Tu.GTP.val1-tRNA + 18 EF-Tu.GTP.val2-tRNA + 18 EF-Tu.GTP.val3-tRNA + 14175 mg2 + rib_ini_b3816_9 -> rib_70_elo1_b3816_9_cplx. tl_elo_b3816_9_rib1, no gene assigned.
- 2826 H2O + rib_70_elo1_b3816_9_cplx -> 2826 EF-G.GDP + 2826 EF-Tu.GDP + 180 ala1_tRNA + 27 ala2_tRNA + 180 arg1_tRNA + 27 argX_tRNA + 117 asn1_tRNA + 180 asp1_tRNA + 9 cysT_tRNA + 9 fmet_tRNA + 90 gln1_tRNA + 36 gln2_tRNA + 297 glu1_tRNA + 117 gly1_tRNA + 18 glyU_tRNA + 5652 H+ + 45 hisR_tRNA + 171 ile1_tRNA + 279 leu1_tRNA + 27 leu2_tRNA + 63 leuU_tRNA + 9 leuZ_tRNA + 72 lys1_tRNA + 81 met1_tRNA + 14175 mg2 + 198 phe1_tRNA + 5652 Phosphate + 63 pro1_tRNA + 9 pro2_tRNA + 18 proL_tRNA + 9 proM_tRNA + rib_70_elo2_b3816_9_cplx + 63 ser1_tRNA + 9 ser2_tRNA + 27 ser3_tRNA + 9 serT_tRNA + 63 serV_tRNA + 45 thr1_tRNA + 27 thr2_tRNA + 9 thr3_tRNA + 36 trpT_tRNA + 72 tyr1_tRNA + 108 val1_tRNA + 18 val2_tRNA + 18 val3_tRNA. tl_elo_b3816_9_rib2, no gene assigned.
- 4896 EF-G.GTP + 255 EF-Tu.GTP.ala1-tRNA + 51 EF-Tu.GTP.ala2-tRNA + 204 EF-Tu.GTP.arg1-tRNA + 17 EF-Tu.GTP.argX-tRNA + 340 EF-Tu.GTP.asn1-tRNA + 272 EF-Tu.GTP.asp1-tRNA + 119 EF-Tu.GTP.gln1-tRNA + 85 EF-Tu.GTP.gln2-tRNA + 255 EF-Tu.GTP.glu1-tRNA + 306 EF-Tu.GTP.gly1-tRNA + 17 EF-Tu.GTP.glyT-tRNA + 68 EF-Tu.GTP.glyU-tRNA + 85 EF-Tu.GTP.hisR-tRNA + 153 EF-Tu.GTP.ile1-tRNA + 153 EF-Tu.GTP.leu1-tRNA + 119 EF-Tu.GTP.leu2-tRNA + 153 EF-Tu.GTP.leuU-tRNA + 17 EF-Tu.GTP.leuW-tRNA + 51 EF-Tu.GTP.leuZ-tRNA + 170 EF-Tu.GTP.lys1-tRNA + 119 EF-Tu.GTP.met1-tRNA + 170 EF-Tu.GTP.phe1-tRNA + 170 EF-Tu.GTP.pro1-tRNA + 34 EF-Tu.GTP.pro2-tRNA + 17 EF-Tu.GTP.proM-tRNA + 68 EF-Tu.GTP.ser1-tRNA + 51 EF-Tu.GTP.ser2-tRNA + 34 EF-Tu.GTP.ser3-tRNA + 17 EF-Tu.GTP.serT-tRNA + 153 EF-Tu.GTP.serV-tRNA + 170 EF-Tu.GTP.thr1-tRNA + 68 EF-Tu.GTP.thr2-tRNA + 68 EF-Tu.GTP.thr3-tRNA + 170 EF-Tu.GTP.trpT-tRNA + 391 EF-Tu.GTP.tyr1-tRNA + 255 EF-Tu.GTP.val1-tRNA + 17 EF-Tu.GTP.val2-tRNA + 34 EF-Tu.GTP.val3-tRNA + 24480 mg2 + rib_ini_b3821_17 -> rib_70_elo1_b3821_17_cplx. tl_elo_b3821_17_rib1, no gene assigned.
- 4879 H2O + rib_70_elo1_b3821_17_cplx -> 4879 EF-G.GDP + 4879 EF-Tu.GDP + 255 ala1_tRNA + 51 ala2_tRNA + 204 arg1_tRNA + 17 argX_tRNA + 340 asn1_tRNA + 272 asp1_tRNA + 17 fmet_tRNA + 119 gln1_tRNA + 85 gln2_tRNA + 255 glu1_tRNA + 306 gly1_tRNA + 17 glyT_tRNA + 68 glyU_tRNA + 9758 H+ + 85 hisR_tRNA + 153 ile1_tRNA + 153 leu1_tRNA + 119 leu2_tRNA + 153 leuU_tRNA + 17 leuW_tRNA + 51 leuZ_tRNA + 170 lys1_tRNA + 119 met1_tRNA + 24480 mg2 + 153 phe1_tRNA + 9758 Phosphate + 170 pro1_tRNA + 34 pro2_tRNA + 17 proM_tRNA + rib_70_elo2_b3821_17_cplx + 68 ser1_tRNA + 51 ser2_tRNA + 34 ser3_tRNA + 17 serT_tRNA + 153 serV_tRNA + 170 thr1_tRNA + 68 thr2_tRNA + 68 thr3_tRNA + 170 trpT_tRNA + 391 tyr1_tRNA + 255 val1_tRNA + 17 val2_tRNA + 34 val3_tRNA. tl_elo_b3821_17_rib2, no gene assigned.
- 288 EF-G.GTP + 15 EF-Tu.GTP.ala1-tRNA + 3 EF-Tu.GTP.ala2-tRNA + 12 EF-Tu.GTP.arg1-tRNA + EF-Tu.GTP.argX-tRNA + 20 EF-Tu.GTP.asn1-tRNA + 16 EF-Tu.GTP.asp1-tRNA + 7 EF-Tu.GTP.gln1-tRNA + 5 EF-Tu.GTP.gln2-tRNA + 15 EF-Tu.GTP.glu1-tRNA + 18 EF-Tu.GTP.gly1-tRNA + EF-Tu.GTP.glyT-tRNA + 4 EF-Tu.GTP.glyU-tRNA + 5 EF-Tu.GTP.hisR-tRNA + 9 EF-Tu.GTP.ile1-tRNA + 9 EF-Tu.GTP.leu1-tRNA + 7 EF-Tu.GTP.leu2-tRNA + 9 EF-Tu.GTP.leuU-tRNA + EF-Tu.GTP.leuW-tRNA + 3 EF-Tu.GTP.leuZ-tRNA + 10 EF-Tu.GTP.lys1-tRNA + 7 EF-Tu.GTP.met1-tRNA + 10 EF-Tu.GTP.phe1-tRNA + 10 EF-Tu.GTP.pro1-tRNA + 2 EF-Tu.GTP.pro2-tRNA + EF-Tu.GTP.proM-tRNA + 4 EF-Tu.GTP.ser1-tRNA + 3 EF-Tu.GTP.ser2-tRNA + 2 EF-Tu.GTP.ser3-tRNA + EF-Tu.GTP.serT-tRNA + 9 EF-Tu.GTP.serV-tRNA + 10 EF-Tu.GTP.thr1-tRNA + 4 EF-Tu.GTP.thr2-tRNA + 4 EF-Tu.GTP.thr3-tRNA + 10 EF-Tu.GTP.trpT-tRNA + 23 EF-Tu.GTP.tyr1-tRNA + 15 EF-Tu.GTP.val1-tRNA + EF-Tu.GTP.val2-tRNA + 2 EF-Tu.GTP.val3-tRNA + 1440 mg2 + rib_ini_b3821_1 -> rib_70_elo1_b3821_1_cplx. tl_elo_b3821_1_rib1, no gene assigned.
- 287 H2O + rib_70_elo1_b3821_1_cplx -> 287 EF-G.GDP + 287 EF-Tu.GDP + 15 ala1_tRNA + 3 ala2_tRNA + 12 arg1_tRNA + argX_tRNA + 20 asn1_tRNA + 16 asp1_tRNA + fmet_tRNA + 7 gln1_tRNA + 5 gln2_tRNA + 15 glu1_tRNA + 18 gly1_tRNA + glyT_tRNA + 4 glyU_tRNA + 574 H+ + 5 hisR_tRNA + 9 ile1_tRNA + 9 leu1_tRNA + 7 leu2_tRNA + 9 leuU_tRNA + leuW_tRNA + 3 leuZ_tRNA + 10 lys1_tRNA + 7 met1_tRNA + 1440 mg2 + 9 phe1_tRNA + 574 Phosphate + 10 pro1_tRNA + 2 pro2_tRNA + proM_tRNA + rib_70_elo2_b3821_1_cplx + 4 ser1_tRNA + 3 ser2_tRNA + 2 ser3_tRNA + serT_tRNA + 9 serV_tRNA + 10 thr1_tRNA + 4 thr2_tRNA + 4 thr3_tRNA + 10 trpT_tRNA + 23 tyr1_tRNA + 15 val1_tRNA + val2_tRNA + 2 val3_tRNA. tl_elo_b3821_1_rib2, no gene assigned.
- 2304 EF-G.GTP + 120 EF-Tu.GTP.ala1-tRNA + 24 EF-Tu.GTP.ala2-tRNA + 96 EF-Tu.GTP.arg1-tRNA + 8 EF-Tu.GTP.argX-tRNA + 160 EF-Tu.GTP.asn1-tRNA + 128 EF-Tu.GTP.asp1-tRNA + 56 EF-Tu.GTP.gln1-tRNA + 40 EF-Tu.GTP.gln2-tRNA + 120 EF-Tu.GTP.glu1-tRNA + 144 EF-Tu.GTP.gly1-tRNA + 8 EF-Tu.GTP.glyT-tRNA + 32 EF-Tu.GTP.glyU-tRNA + 40 EF-Tu.GTP.hisR-tRNA + 72 EF-Tu.GTP.ile1-tRNA + 72 EF-Tu.GTP.leu1-tRNA + 56 EF-Tu.GTP.leu2-tRNA + 72 EF-Tu.GTP.leuU-tRNA + 8 EF-Tu.GTP.leuW-tRNA + 24 EF-Tu.GTP.leuZ-tRNA + 80 EF-Tu.GTP.lys1-tRNA + 56 EF-Tu.GTP.met1-tRNA + 80 EF-Tu.GTP.phe1-tRNA + 80 EF-Tu.GTP.pro1-tRNA + 16 EF-Tu.GTP.pro2-tRNA + 8 EF-Tu.GTP.proM-tRNA + 32 EF-Tu.GTP.ser1-tRNA + 24 EF-Tu.GTP.ser2-tRNA + 16 EF-Tu.GTP.ser3-tRNA + 8 EF-Tu.GTP.serT-tRNA + 72 EF-Tu.GTP.serV-tRNA + 80 EF-Tu.GTP.thr1-tRNA + 32 EF-Tu.GTP.thr2-tRNA + 32 EF-Tu.GTP.thr3-tRNA + 80 EF-Tu.GTP.trpT-tRNA + 184 EF-Tu.GTP.tyr1-tRNA + 120 EF-Tu.GTP.val1-tRNA + 8 EF-Tu.GTP.val2-tRNA + 16 EF-Tu.GTP.val3-tRNA + 11520 mg2 + rib_ini_b3821_8 -> rib_70_elo1_b3821_8_cplx. tl_elo_b3821_8_rib1, no gene assigned.
- 2296 H2O + rib_70_elo1_b3821_8_cplx -> 2296 EF-G.GDP + 2296 EF-Tu.GDP + 120 ala1_tRNA + 24 ala2_tRNA + 96 arg1_tRNA + 8 argX_tRNA + 160 asn1_tRNA + 128 asp1_tRNA + 8 fmet_tRNA + 56 gln1_tRNA + 40 gln2_tRNA + 120 glu1_tRNA + 144 gly1_tRNA + 8 glyT_tRNA + 32 glyU_tRNA + 4592 H+ + 40 hisR_tRNA + 72 ile1_tRNA + 72 leu1_tRNA + 56 leu2_tRNA + 72 leuU_tRNA + 8 leuW_tRNA + 24 leuZ_tRNA + 80 lys1_tRNA + 56 met1_tRNA + 11520 mg2 + 72 phe1_tRNA + 4592 Phosphate + 80 pro1_tRNA + 16 pro2_tRNA + 8 proM_tRNA + rib_70_elo2_b3821_8_cplx + 32 ser1_tRNA + 24 ser2_tRNA + 16 ser3_tRNA + 8 serT_tRNA + 72 serV_tRNA + 80 thr1_tRNA + 32 thr2_tRNA + 32 thr3_tRNA + 80 trpT_tRNA + 184 tyr1_tRNA + 120 val1_tRNA + 8 val2_tRNA + 16 val3_tRNA. tl_elo_b3821_8_rib2, no gene assigned.
- 2460 EF-G.GTP + 204 EF-Tu.GTP.ala1-tRNA + 72 EF-Tu.GTP.ala2-tRNA + 96 EF-Tu.GTP.arg1-tRNA + 12 EF-Tu.GTP.argX-tRNA + 36 EF-Tu.GTP.asn1-tRNA + 36 EF-Tu.GTP.asp1-tRNA + 24 EF-Tu.GTP.cysT-tRNA + 36 EF-Tu.GTP.gln1-tRNA + 24 EF-Tu.GTP.gln2-tRNA + 60 EF-Tu.GTP.glu1-tRNA + 216 EF-Tu.GTP.gly1-tRNA + 12 EF-Tu.GTP.glyT-tRNA + 36 EF-Tu.GTP.glyU-tRNA + 48 EF-Tu.GTP.hisR-tRNA + 180 EF-Tu.GTP.ile1-tRNA + 180 EF-Tu.GTP.leu1-tRNA + 48 EF-Tu.GTP.leu2-tRNA + 60 EF-Tu.GTP.leuU-tRNA + 12 EF-Tu.GTP.leuW-tRNA + 36 EF-Tu.GTP.leuZ-tRNA + 96 EF-Tu.GTP.lys1-tRNA + 132 EF-Tu.GTP.met1-tRNA + 168 EF-Tu.GTP.phe1-tRNA + 24 EF-Tu.GTP.pro1-tRNA + 12 EF-Tu.GTP.pro2-tRNA + 24 EF-Tu.GTP.proL-tRNA + 12 EF-Tu.GTP.proM-tRNA + 12 EF-Tu.GTP.ser1-tRNA + 24 EF-Tu.GTP.ser2-tRNA + 24 EF-Tu.GTP.ser3-tRNA + 12 EF-Tu.GTP.serT-tRNA + 60 EF-Tu.GTP.serV-tRNA + 72 EF-Tu.GTP.thr1-tRNA + 12 EF-Tu.GTP.thr2-tRNA + 24 EF-Tu.GTP.thr3-tRNA + 72 EF-Tu.GTP.trpT-tRNA + 48 EF-Tu.GTP.tyr1-tRNA + 72 EF-Tu.GTP.val1-tRNA + 84 EF-Tu.GTP.val2-tRNA + 48 EF-Tu.GTP.val3-tRNA + 12300 mg2 + rib_ini_b3823_12 -> rib_70_elo1_b3823_12_cplx. tl_elo_b3823_12_rib1, no gene assigned.
- 2448 H2O + rib_70_elo1_b3823_12_cplx -> 2448 EF-G.GDP + 2448 EF-Tu.GDP + 204 ala1_tRNA + 72 ala2_tRNA + 96 arg1_tRNA + 36 asn1_tRNA + 36 asp1_tRNA + 24 cysT_tRNA + 12 fmet_tRNA + 36 gln1_tRNA + 24 gln2_tRNA + 60 glu1_tRNA + 216 gly1_tRNA + 12 glyT_tRNA + 36 glyU_tRNA + 4896 H+ + 48 hisR_tRNA + 180 ile1_tRNA + 180 leu1_tRNA + 48 leu2_tRNA + 60 leuU_tRNA + 12 leuW_tRNA + 36 leuZ_tRNA + 96 lys1_tRNA + 132 met1_tRNA + 12300 mg2 + 168 phe1_tRNA + 4896 Phosphate + 24 pro1_tRNA + 12 pro2_tRNA + 24 proL_tRNA + 12 proM_tRNA + rib_70_elo2_b3823_12_cplx + 12 ser1_tRNA + 24 ser2_tRNA + 24 ser3_tRNA + 12 serT_tRNA + 60 serV_tRNA + 72 thr1_tRNA + 12 thr2_tRNA + 24 thr3_tRNA + 72 trpT_tRNA + 48 tyr1_tRNA + 72 val1_tRNA + 84 val2_tRNA + 48 val3_tRNA. tl_elo_b3823_12_rib2, no gene assigned.
- 205 EF-G.GTP + 17 EF-Tu.GTP.ala1-tRNA + 6 EF-Tu.GTP.ala2-tRNA + 8 EF-Tu.GTP.arg1-tRNA + EF-Tu.GTP.argX-tRNA + 3 EF-Tu.GTP.asn1-tRNA + 3 EF-Tu.GTP.asp1-tRNA + 2 EF-Tu.GTP.cysT-tRNA + 3 EF-Tu.GTP.gln1-tRNA + 2 EF-Tu.GTP.gln2-tRNA + 5 EF-Tu.GTP.glu1-tRNA + 18 EF-Tu.GTP.gly1-tRNA + EF-Tu.GTP.glyT-tRNA + 3 EF-Tu.GTP.glyU-tRNA + 4 EF-Tu.GTP.hisR-tRNA + 15 EF-Tu.GTP.ile1-tRNA + 15 EF-Tu.GTP.leu1-tRNA + 4 EF-Tu.GTP.leu2-tRNA + 5 EF-Tu.GTP.leuU-tRNA + EF-Tu.GTP.leuW-tRNA + 3 EF-Tu.GTP.leuZ-tRNA + 8 EF-Tu.GTP.lys1-tRNA + 11 EF-Tu.GTP.met1-tRNA + 14 EF-Tu.GTP.phe1-tRNA + 2 EF-Tu.GTP.pro1-tRNA + EF-Tu.GTP.pro2-tRNA + 2 EF-Tu.GTP.proL-tRNA + EF-Tu.GTP.proM-tRNA + EF-Tu.GTP.ser1-tRNA + 2 EF-Tu.GTP.ser2-tRNA + 2 EF-Tu.GTP.ser3-tRNA + EF-Tu.GTP.serT-tRNA + 5 EF-Tu.GTP.serV-tRNA + 6 EF-Tu.GTP.thr1-tRNA + EF-Tu.GTP.thr2-tRNA + 2 EF-Tu.GTP.thr3-tRNA + 6 EF-Tu.GTP.trpT-tRNA + 4 EF-Tu.GTP.tyr1-tRNA + 6 EF-Tu.GTP.val1-tRNA + 7 EF-Tu.GTP.val2-tRNA + 4 EF-Tu.GTP.val3-tRNA + 1025 mg2 + rib_ini_b3823_1 -> rib_70_elo1_b3823_1_cplx. tl_elo_b3823_1_rib1, no gene assigned.
- 204 H2O + rib_70_elo1_b3823_1_cplx -> 204 EF-G.GDP + 204 EF-Tu.GDP + 17 ala1_tRNA + 6 ala2_tRNA + 8 arg1_tRNA + 3 asn1_tRNA + 3 asp1_tRNA + 2 cysT_tRNA + fmet_tRNA + 3 gln1_tRNA + 2 gln2_tRNA + 5 glu1_tRNA + 18 gly1_tRNA + glyT_tRNA + 3 glyU_tRNA + 408 H+ + 4 hisR_tRNA + 15 ile1_tRNA + 15 leu1_tRNA + 4 leu2_tRNA + 5 leuU_tRNA + leuW_tRNA + 3 leuZ_tRNA + 8 lys1_tRNA + 11 met1_tRNA + 1025 mg2 + 14 phe1_tRNA + 408 Phosphate + 2 pro1_tRNA + pro2_tRNA + 2 proL_tRNA + proM_tRNA + rib_70_elo2_b3823_1_cplx + ser1_tRNA + 2 ser2_tRNA + 2 ser3_tRNA + serT_tRNA + 5 serV_tRNA + 6 thr1_tRNA + thr2_tRNA + 2 thr3_tRNA + 6 trpT_tRNA + 4 tyr1_tRNA + 6 val1_tRNA + 7 val2_tRNA + 4 val3_tRNA. tl_elo_b3823_1_rib2, no gene assigned.
- 1230 EF-G.GTP + 102 EF-Tu.GTP.ala1-tRNA + 36 EF-Tu.GTP.ala2-tRNA + 48 EF-Tu.GTP.arg1-tRNA + 6 EF-Tu.GTP.argX-tRNA + 18 EF-Tu.GTP.asn1-tRNA + 18 EF-Tu.GTP.asp1-tRNA + 12 EF-Tu.GTP.cysT-tRNA + 18 EF-Tu.GTP.gln1-tRNA + 12 EF-Tu.GTP.gln2-tRNA + 30 EF-Tu.GTP.glu1-tRNA + 108 EF-Tu.GTP.gly1-tRNA + 6 EF-Tu.GTP.glyT-tRNA + 18 EF-Tu.GTP.glyU-tRNA + 24 EF-Tu.GTP.hisR-tRNA + 90 EF-Tu.GTP.ile1-tRNA + 90 EF-Tu.GTP.leu1-tRNA + 24 EF-Tu.GTP.leu2-tRNA + 30 EF-Tu.GTP.leuU-tRNA + 6 EF-Tu.GTP.leuW-tRNA + 18 EF-Tu.GTP.leuZ-tRNA + 48 EF-Tu.GTP.lys1-tRNA + 66 EF-Tu.GTP.met1-tRNA + 84 EF-Tu.GTP.phe1-tRNA + 12 EF-Tu.GTP.pro1-tRNA + 6 EF-Tu.GTP.pro2-tRNA + 12 EF-Tu.GTP.proL-tRNA + 6 EF-Tu.GTP.proM-tRNA + 6 EF-Tu.GTP.ser1-tRNA + 12 EF-Tu.GTP.ser2-tRNA + 12 EF-Tu.GTP.ser3-tRNA + 6 EF-Tu.GTP.serT-tRNA + 30 EF-Tu.GTP.serV-tRNA + 36 EF-Tu.GTP.thr1-tRNA + 6 EF-Tu.GTP.thr2-tRNA + 12 EF-Tu.GTP.thr3-tRNA + 36 EF-Tu.GTP.trpT-tRNA + 24 EF-Tu.GTP.tyr1-tRNA + 36 EF-Tu.GTP.val1-tRNA + 42 EF-Tu.GTP.val2-tRNA + 24 EF-Tu.GTP.val3-tRNA + 6150 mg2 + rib_ini_b3823_6 -> rib_70_elo1_b3823_6_cplx. tl_elo_b3823_6_rib1, no gene assigned.
- 1224 H2O + rib_70_elo1_b3823_6_cplx -> 1224 EF-G.GDP + 1224 EF-Tu.GDP + 102 ala1_tRNA + 36 ala2_tRNA + 48 arg1_tRNA + 18 asn1_tRNA + 18 asp1_tRNA + 12 cysT_tRNA + 6 fmet_tRNA + 18 gln1_tRNA + 12 gln2_tRNA + 30 glu1_tRNA + 108 gly1_tRNA + 6 glyT_tRNA + 18 glyU_tRNA + 2448 H+ + 24 hisR_tRNA + 90 ile1_tRNA + 90 leu1_tRNA + 24 leu2_tRNA + 30 leuU_tRNA + 6 leuW_tRNA + 18 leuZ_tRNA + 48 lys1_tRNA + 66 met1_tRNA + 6150 mg2 + 84 phe1_tRNA + 2448 Phosphate + 12 pro1_tRNA + 6 pro2_tRNA + 12 proL_tRNA + 6 proM_tRNA + rib_70_elo2_b3823_6_cplx + 6 ser1_tRNA + 12 ser2_tRNA + 12 ser3_tRNA + 6 serT_tRNA + 30 serV_tRNA + 36 thr1_tRNA + 6 thr2_tRNA + 12 thr3_tRNA + 36 trpT_tRNA + 24 tyr1_tRNA + 36 val1_tRNA + 42 val2_tRNA + 24 val3_tRNA. tl_elo_b3823_6_rib2, no gene assigned.
- 2460 EF-G.GTP + 252 EF-Tu.GTP.ala1-tRNA + 48 EF-Tu.GTP.ala2-tRNA + 72 EF-Tu.GTP.arg1-tRNA + 12 EF-Tu.GTP.argW-tRNA + 12 EF-Tu.GTP.argX-tRNA + 60 EF-Tu.GTP.asn1-tRNA + 24 EF-Tu.GTP.asp1-tRNA + 84 EF-Tu.GTP.gln1-tRNA + 60 EF-Tu.GTP.gln2-tRNA + 24 EF-Tu.GTP.glu1-tRNA + 120 EF-Tu.GTP.gly1-tRNA + 48 EF-Tu.GTP.glyT-tRNA + 36 EF-Tu.GTP.glyU-tRNA + 48 EF-Tu.GTP.hisR-tRNA + 240 EF-Tu.GTP.ile1-tRNA + 144 EF-Tu.GTP.leu1-tRNA + 60 EF-Tu.GTP.leu2-tRNA + 72 EF-Tu.GTP.leuU-tRNA + 36 EF-Tu.GTP.leuW-tRNA + 36 EF-Tu.GTP.leuZ-tRNA + 84 EF-Tu.GTP.lys1-tRNA + 72 EF-Tu.GTP.met1-tRNA + 120 EF-Tu.GTP.phe1-tRNA + 36 EF-Tu.GTP.pro1-tRNA + 12 EF-Tu.GTP.proL-tRNA + 24 EF-Tu.GTP.proM-tRNA + 12 EF-Tu.GTP.ser1-tRNA + 36 EF-Tu.GTP.ser2-tRNA + 84 EF-Tu.GTP.ser3-tRNA + 12 EF-Tu.GTP.serT-tRNA + 24 EF-Tu.GTP.serV-tRNA + 84 EF-Tu.GTP.thr1-tRNA + 36 EF-Tu.GTP.thr2-tRNA + 12 EF-Tu.GTP.thr3-tRNA + 12 EF-Tu.GTP.thrU-tRNA + 72 EF-Tu.GTP.trpT-tRNA + 60 EF-Tu.GTP.tyr1-tRNA + 132 EF-Tu.GTP.val1-tRNA + 24 EF-Tu.GTP.val2-tRNA + 24 EF-Tu.GTP.val3-tRNA + 12300 mg2 + rib_ini_b3824_12 -> rib_70_elo1_b3824_12_cplx. tl_elo_b3824_12_rib1, no gene assigned.
- 2448 H2O + rib_70_elo1_b3824_12_cplx -> 2448 EF-G.GDP + 2448 EF-Tu.GDP + 240 ala1_tRNA + 48 ala2_tRNA + 72 arg1_tRNA + 12 argW_tRNA + 12 argX_tRNA + 60 asn1_tRNA + 24 asp1_tRNA + 12 fmet_tRNA + 84 gln1_tRNA + 60 gln2_tRNA + 24 glu1_tRNA + 120 gly1_tRNA + 48 glyT_tRNA + 36 glyU_tRNA + 4896 H+ + 48 hisR_tRNA + 240 ile1_tRNA + 144 leu1_tRNA + 60 leu2_tRNA + 72 leuU_tRNA + 36 leuW_tRNA + 36 leuZ_tRNA + 84 lys1_tRNA + 72 met1_tRNA + 12300 mg2 + 120 phe1_tRNA + 4896 Phosphate + 36 pro1_tRNA + 12 proL_tRNA + 24 proM_tRNA + rib_70_elo2_b3824_12_cplx + 12 ser1_tRNA + 36 ser2_tRNA + 84 ser3_tRNA + 12 serT_tRNA + 24 serV_tRNA + 84 thr1_tRNA + 36 thr2_tRNA + 12 thr3_tRNA + 12 thrU_tRNA + 72 trpT_tRNA + 60 tyr1_tRNA + 132 val1_tRNA + 24 val2_tRNA + 24 val3_tRNA. tl_elo_b3824_12_rib2, no gene assigned.
- 205 EF-G.GTP + 21 EF-Tu.GTP.ala1-tRNA + 4 EF-Tu.GTP.ala2-tRNA + 6 EF-Tu.GTP.arg1-tRNA + EF-Tu.GTP.argW-tRNA + EF-Tu.GTP.argX-tRNA + 5 EF-Tu.GTP.asn1-tRNA + 2 EF-Tu.GTP.asp1-tRNA + 7 EF-Tu.GTP.gln1-tRNA + 5 EF-Tu.GTP.gln2-tRNA + 2 EF-Tu.GTP.glu1-tRNA + 10 EF-Tu.GTP.gly1-tRNA + 4 EF-Tu.GTP.glyT-tRNA + 3 EF-Tu.GTP.glyU-tRNA + 4 EF-Tu.GTP.hisR-tRNA + 20 EF-Tu.GTP.ile1-tRNA + 12 EF-Tu.GTP.leu1-tRNA + 5 EF-Tu.GTP.leu2-tRNA + 6 EF-Tu.GTP.leuU-tRNA + 3 EF-Tu.GTP.leuW-tRNA + 3 EF-Tu.GTP.leuZ-tRNA + 7 EF-Tu.GTP.lys1-tRNA + 6 EF-Tu.GTP.met1-tRNA + 10 EF-Tu.GTP.phe1-tRNA + 3 EF-Tu.GTP.pro1-tRNA + EF-Tu.GTP.proL-tRNA + 2 EF-Tu.GTP.proM-tRNA + EF-Tu.GTP.ser1-tRNA + 3 EF-Tu.GTP.ser2-tRNA + 7 EF-Tu.GTP.ser3-tRNA + EF-Tu.GTP.serT-tRNA + 2 EF-Tu.GTP.serV-tRNA + 7 EF-Tu.GTP.thr1-tRNA + 3 EF-Tu.GTP.thr2-tRNA + EF-Tu.GTP.thr3-tRNA + EF-Tu.GTP.thrU-tRNA + 6 EF-Tu.GTP.trpT-tRNA + 5 EF-Tu.GTP.tyr1-tRNA + 11 EF-Tu.GTP.val1-tRNA + 2 EF-Tu.GTP.val2-tRNA + 2 EF-Tu.GTP.val3-tRNA + 1025 mg2 + rib_ini_b3824_1 -> rib_70_elo1_b3824_1_cplx. tl_elo_b3824_1_rib1, no gene assigned.
- 204 H2O + rib_70_elo1_b3824_1_cplx -> 204 EF-G.GDP + 204 EF-Tu.GDP + 20 ala1_tRNA + 4 ala2_tRNA + 6 arg1_tRNA + argW_tRNA + argX_tRNA + 5 asn1_tRNA + 2 asp1_tRNA + fmet_tRNA + 7 gln1_tRNA + 5 gln2_tRNA + 2 glu1_tRNA + 10 gly1_tRNA + 4 glyT_tRNA + 3 glyU_tRNA + 408 H+ + 4 hisR_tRNA + 20 ile1_tRNA + 12 leu1_tRNA + 5 leu2_tRNA + 6 leuU_tRNA + 3 leuW_tRNA + 3 leuZ_tRNA + 7 lys1_tRNA + 6 met1_tRNA + 1025 mg2 + 10 phe1_tRNA + 408 Phosphate + 3 pro1_tRNA + proL_tRNA + 2 proM_tRNA + rib_70_elo2_b3824_1_cplx + ser1_tRNA + 3 ser2_tRNA + 7 ser3_tRNA + serT_tRNA + 2 serV_tRNA + 7 thr1_tRNA + 3 thr2_tRNA + thr3_tRNA + thrU_tRNA + 6 trpT_tRNA + 5 tyr1_tRNA + 11 val1_tRNA + 2 val2_tRNA + 2 val3_tRNA. tl_elo_b3824_1_rib2, no gene assigned.
- 1230 EF-G.GTP + 126 EF-Tu.GTP.ala1-tRNA + 24 EF-Tu.GTP.ala2-tRNA + 36 EF-Tu.GTP.arg1-tRNA + 6 EF-Tu.GTP.argW-tRNA + 6 EF-Tu.GTP.argX-tRNA + 30 EF-Tu.GTP.asn1-tRNA + 12 EF-Tu.GTP.asp1-tRNA + 42 EF-Tu.GTP.gln1-tRNA + 30 EF-Tu.GTP.gln2-tRNA + 12 EF-Tu.GTP.glu1-tRNA + 60 EF-Tu.GTP.gly1-tRNA + 24 EF-Tu.GTP.glyT-tRNA + 18 EF-Tu.GTP.glyU-tRNA + 24 EF-Tu.GTP.hisR-tRNA + 120 EF-Tu.GTP.ile1-tRNA + 72 EF-Tu.GTP.leu1-tRNA + 30 EF-Tu.GTP.leu2-tRNA + 36 EF-Tu.GTP.leuU-tRNA + 18 EF-Tu.GTP.leuW-tRNA + 18 EF-Tu.GTP.leuZ-tRNA + 42 EF-Tu.GTP.lys1-tRNA + 36 EF-Tu.GTP.met1-tRNA + 60 EF-Tu.GTP.phe1-tRNA + 18 EF-Tu.GTP.pro1-tRNA + 6 EF-Tu.GTP.proL-tRNA + 12 EF-Tu.GTP.proM-tRNA + 6 EF-Tu.GTP.ser1-tRNA + 18 EF-Tu.GTP.ser2-tRNA + 42 EF-Tu.GTP.ser3-tRNA + 6 EF-Tu.GTP.serT-tRNA + 12 EF-Tu.GTP.serV-tRNA + 42 EF-Tu.GTP.thr1-tRNA + 18 EF-Tu.GTP.thr2-tRNA + 6 EF-Tu.GTP.thr3-tRNA + 6 EF-Tu.GTP.thrU-tRNA + 36 EF-Tu.GTP.trpT-tRNA + 30 EF-Tu.GTP.tyr1-tRNA + 66 EF-Tu.GTP.val1-tRNA + 12 EF-Tu.GTP.val2-tRNA + 12 EF-Tu.GTP.val3-tRNA + 6150 mg2 + rib_ini_b3824_6 -> rib_70_elo1_b3824_6_cplx. tl_elo_b3824_6_rib1, no gene assigned.
- 1224 H2O + rib_70_elo1_b3824_6_cplx -> 1224 EF-G.GDP + 1224 EF-Tu.GDP + 120 ala1_tRNA + 24 ala2_tRNA + 36 arg1_tRNA + 6 argW_tRNA + 6 argX_tRNA + 30 asn1_tRNA + 12 asp1_tRNA + 6 fmet_tRNA + 42 gln1_tRNA + 30 gln2_tRNA + 12 glu1_tRNA + 60 gly1_tRNA + 24 glyT_tRNA + 18 glyU_tRNA + 2448 H+ + 24 hisR_tRNA + 120 ile1_tRNA + 72 leu1_tRNA + 30 leu2_tRNA + 36 leuU_tRNA + 18 leuW_tRNA + 18 leuZ_tRNA + 42 lys1_tRNA + 36 met1_tRNA + 6150 mg2 + 60 phe1_tRNA + 2448 Phosphate + 18 pro1_tRNA + 6 proL_tRNA + 12 proM_tRNA + rib_70_elo2_b3824_6_cplx + 6 ser1_tRNA + 18 ser2_tRNA + 42 ser3_tRNA + 6 serT_tRNA + 12 serV_tRNA + 42 thr1_tRNA + 18 thr2_tRNA + 6 thr3_tRNA + 6 thrU_tRNA + 36 trpT_tRNA + 30 tyr1_tRNA + 66 val1_tRNA + 12 val2_tRNA + 12 val3_tRNA. tl_elo_b3824_6_rib2, no gene assigned.
- 3390 EF-G.GTP + 250 EF-Tu.GTP.ala1-tRNA + 80 EF-Tu.GTP.ala2-tRNA + 300 EF-Tu.GTP.arg1-tRNA + 20 EF-Tu.GTP.argU-tRNA + 10 EF-Tu.GTP.argW-tRNA + 30 EF-Tu.GTP.argX-tRNA + 100 EF-Tu.GTP.asn1-tRNA + 230 EF-Tu.GTP.asp1-tRNA + 30 EF-Tu.GTP.cysT-tRNA + 120 EF-Tu.GTP.gln1-tRNA + 20 EF-Tu.GTP.gln2-tRNA + 180 EF-Tu.GTP.glu1-tRNA + 140 EF-Tu.GTP.gly1-tRNA + 50 EF-Tu.GTP.glyT-tRNA + 70 EF-Tu.GTP.glyU-tRNA + 160 EF-Tu.GTP.hisR-tRNA + 160 EF-Tu.GTP.ile1-tRNA + 20 EF-Tu.GTP.ile2-tRNA + 90 EF-Tu.GTP.leu1-tRNA + 40 EF-Tu.GTP.leu2-tRNA + 70 EF-Tu.GTP.leuU-tRNA + 10 EF-Tu.GTP.leuW-tRNA + 50 EF-Tu.GTP.leuZ-tRNA + 50 EF-Tu.GTP.lys1-tRNA + 70 EF-Tu.GTP.met1-tRNA + 210 EF-Tu.GTP.phe1-tRNA + 90 EF-Tu.GTP.pro1-tRNA + 10 EF-Tu.GTP.pro2-tRNA + 20 EF-Tu.GTP.proL-tRNA + 50 EF-Tu.GTP.proM-tRNA + 20 EF-Tu.GTP.ser1-tRNA + 10 EF-Tu.GTP.ser2-tRNA + 10 EF-Tu.GTP.ser3-tRNA + 30 EF-Tu.GTP.serT-tRNA + 40 EF-Tu.GTP.serV-tRNA + 50 EF-Tu.GTP.thr1-tRNA + 30 EF-Tu.GTP.thr2-tRNA + 30 EF-Tu.GTP.thr3-tRNA + 30 EF-Tu.GTP.thrU-tRNA + 70 EF-Tu.GTP.trpT-tRNA + 100 EF-Tu.GTP.tyr1-tRNA + 130 EF-Tu.GTP.val1-tRNA + 60 EF-Tu.GTP.val2-tRNA + 50 EF-Tu.GTP.val3-tRNA + 16950 mg2 + rib_ini_b3825_10 -> rib_70_elo1_b3825_10_cplx. tl_elo_b3825_10_rib1, no gene assigned.
- 3380 H2O + rib_70_elo1_b3825_10_cplx -> 3380 EF-G.GDP + 3380 EF-Tu.GDP + 250 ala1_tRNA + 80 ala2_tRNA + 300 arg1_tRNA + 20 argU_tRNA + 10 argW_tRNA + 30 argX_tRNA + 100 asn1_tRNA + 230 asp1_tRNA + 30 cysT_tRNA + 10 fmet_tRNA + 120 gln1_tRNA + 20 gln2_tRNA + 180 glu1_tRNA + 140 gly1_tRNA + 50 glyT_tRNA + 70 glyU_tRNA + 6760 H+ + 160 hisR_tRNA + 160 ile1_tRNA + 20 ile2_tRNA + 90 leu1_tRNA + 40 leu2_tRNA + 70 leuU_tRNA + 10 leuW_tRNA + 50 leuZ_tRNA + 50 lys1_tRNA + 70 met1_tRNA + 16950 mg2 + 210 phe1_tRNA + 6760 Phosphate + 90 pro1_tRNA + 10 pro2_tRNA + 20 proL_tRNA + 50 proM_tRNA + rib_70_elo2_b3825_10_cplx + 20 ser1_tRNA + 10 ser2_tRNA + 10 ser3_tRNA + 30 serT_tRNA + 40 serV_tRNA + 50 thr1_tRNA + 30 thr2_tRNA + 30 thr3_tRNA + 30 thrU_tRNA + 70 trpT_tRNA + 100 tyr1_tRNA + 130 val1_tRNA + 60 val2_tRNA + 40 val3_tRNA. tl_elo_b3825_10_rib2, no gene assigned.
- 339 EF-G.GTP + 25 EF-Tu.GTP.ala1-tRNA + 8 EF-Tu.GTP.ala2-tRNA + 30 EF-Tu.GTP.arg1-tRNA + 2 EF-Tu.GTP.argU-tRNA + EF-Tu.GTP.argW-tRNA + 3 EF-Tu.GTP.argX-tRNA + 10 EF-Tu.GTP.asn1-tRNA + 23 EF-Tu.GTP.asp1-tRNA + 3 EF-Tu.GTP.cysT-tRNA + 12 EF-Tu.GTP.gln1-tRNA + 2 EF-Tu.GTP.gln2-tRNA + 18 EF-Tu.GTP.glu1-tRNA + 14 EF-Tu.GTP.gly1-tRNA + 5 EF-Tu.GTP.glyT-tRNA + 7 EF-Tu.GTP.glyU-tRNA + 16 EF-Tu.GTP.hisR-tRNA + 16 EF-Tu.GTP.ile1-tRNA + 2 EF-Tu.GTP.ile2-tRNA + 9 EF-Tu.GTP.leu1-tRNA + 4 EF-Tu.GTP.leu2-tRNA + 7 EF-Tu.GTP.leuU-tRNA + EF-Tu.GTP.leuW-tRNA + 5 EF-Tu.GTP.leuZ-tRNA + 5 EF-Tu.GTP.lys1-tRNA + 7 EF-Tu.GTP.met1-tRNA + 21 EF-Tu.GTP.phe1-tRNA + 9 EF-Tu.GTP.pro1-tRNA + EF-Tu.GTP.pro2-tRNA + 2 EF-Tu.GTP.proL-tRNA + 5 EF-Tu.GTP.proM-tRNA + 2 EF-Tu.GTP.ser1-tRNA + EF-Tu.GTP.ser2-tRNA + EF-Tu.GTP.ser3-tRNA + 3 EF-Tu.GTP.serT-tRNA + 4 EF-Tu.GTP.serV-tRNA + 5 EF-Tu.GTP.thr1-tRNA + 3 EF-Tu.GTP.thr2-tRNA + 3 EF-Tu.GTP.thr3-tRNA + 3 EF-Tu.GTP.thrU-tRNA + 7 EF-Tu.GTP.trpT-tRNA + 10 EF-Tu.GTP.tyr1-tRNA + 13 EF-Tu.GTP.val1-tRNA + 6 EF-Tu.GTP.val2-tRNA + 5 EF-Tu.GTP.val3-tRNA + 1695 mg2 + rib_ini_b3825_1 -> rib_70_elo1_b3825_1_cplx. tl_elo_b3825_1_rib1, no gene assigned.
- 338 H2O + rib_70_elo1_b3825_1_cplx -> 338 EF-G.GDP + 338 EF-Tu.GDP + 25 ala1_tRNA + 8 ala2_tRNA + 30 arg1_tRNA + 2 argU_tRNA + argW_tRNA + 3 argX_tRNA + 10 asn1_tRNA + 23 asp1_tRNA + 3 cysT_tRNA + fmet_tRNA + 12 gln1_tRNA + 2 gln2_tRNA + 18 glu1_tRNA + 14 gly1_tRNA + 5 glyT_tRNA + 7 glyU_tRNA + 676 H+ + 16 hisR_tRNA + 16 ile1_tRNA + 2 ile2_tRNA + 9 leu1_tRNA + 4 leu2_tRNA + 7 leuU_tRNA + leuW_tRNA + 5 leuZ_tRNA + 5 lys1_tRNA + 7 met1_tRNA + 1695 mg2 + 21 phe1_tRNA + 676 Phosphate + 9 pro1_tRNA + pro2_tRNA + 2 proL_tRNA + 5 proM_tRNA + rib_70_elo2_b3825_1_cplx + 2 ser1_tRNA + ser2_tRNA + ser3_tRNA + 3 serT_tRNA + 4 serV_tRNA + 5 thr1_tRNA + 3 thr2_tRNA + 3 thr3_tRNA + 3 thrU_tRNA + 7 trpT_tRNA + 10 tyr1_tRNA + 13 val1_tRNA + 6 val2_tRNA + 4 val3_tRNA. tl_elo_b3825_1_rib2, no gene assigned.
- 6780 EF-G.GTP + 500 EF-Tu.GTP.ala1-tRNA + 160 EF-Tu.GTP.ala2-tRNA + 600 EF-Tu.GTP.arg1-tRNA + 40 EF-Tu.GTP.argU-tRNA + 20 EF-Tu.GTP.argW-tRNA + 60 EF-Tu.GTP.argX-tRNA + 200 EF-Tu.GTP.asn1-tRNA + 460 EF-Tu.GTP.asp1-tRNA + 60 EF-Tu.GTP.cysT-tRNA + 240 EF-Tu.GTP.gln1-tRNA + 40 EF-Tu.GTP.gln2-tRNA + 360 EF-Tu.GTP.glu1-tRNA + 280 EF-Tu.GTP.gly1-tRNA + 100 EF-Tu.GTP.glyT-tRNA + 140 EF-Tu.GTP.glyU-tRNA + 320 EF-Tu.GTP.hisR-tRNA + 320 EF-Tu.GTP.ile1-tRNA + 40 EF-Tu.GTP.ile2-tRNA + 180 EF-Tu.GTP.leu1-tRNA + 80 EF-Tu.GTP.leu2-tRNA + 140 EF-Tu.GTP.leuU-tRNA + 20 EF-Tu.GTP.leuW-tRNA + 100 EF-Tu.GTP.leuZ-tRNA + 100 EF-Tu.GTP.lys1-tRNA + 140 EF-Tu.GTP.met1-tRNA + 420 EF-Tu.GTP.phe1-tRNA + 180 EF-Tu.GTP.pro1-tRNA + 20 EF-Tu.GTP.pro2-tRNA + 40 EF-Tu.GTP.proL-tRNA + 100 EF-Tu.GTP.proM-tRNA + 40 EF-Tu.GTP.ser1-tRNA + 20 EF-Tu.GTP.ser2-tRNA + 20 EF-Tu.GTP.ser3-tRNA + 60 EF-Tu.GTP.serT-tRNA + 80 EF-Tu.GTP.serV-tRNA + 100 EF-Tu.GTP.thr1-tRNA + 60 EF-Tu.GTP.thr2-tRNA + 60 EF-Tu.GTP.thr3-tRNA + 60 EF-Tu.GTP.thrU-tRNA + 140 EF-Tu.GTP.trpT-tRNA + 200 EF-Tu.GTP.tyr1-tRNA + 260 EF-Tu.GTP.val1-tRNA + 120 EF-Tu.GTP.val2-tRNA + 100 EF-Tu.GTP.val3-tRNA + 33900 mg2 + rib_ini_b3825_20 -> rib_70_elo1_b3825_20_cplx. tl_elo_b3825_20_rib1, no gene assigned.
- 6760 H2O + rib_70_elo1_b3825_20_cplx -> 6760 EF-G.GDP + 6760 EF-Tu.GDP + 500 ala1_tRNA + 160 ala2_tRNA + 600 arg1_tRNA + 40 argU_tRNA + 20 argW_tRNA + 60 argX_tRNA + 200 asn1_tRNA + 460 asp1_tRNA + 60 cysT_tRNA + 20 fmet_tRNA + 240 gln1_tRNA + 40 gln2_tRNA + 360 glu1_tRNA + 280 gly1_tRNA + 100 glyT_tRNA + 140 glyU_tRNA + 13520 H+ + 320 hisR_tRNA + 320 ile1_tRNA + 40 ile2_tRNA + 180 leu1_tRNA + 80 leu2_tRNA + 140 leuU_tRNA + 20 leuW_tRNA + 100 leuZ_tRNA + 100 lys1_tRNA + 140 met1_tRNA + 33900 mg2 + 420 phe1_tRNA + 13520 Phosphate + 180 pro1_tRNA + 20 pro2_tRNA + 40 proL_tRNA + 100 proM_tRNA + rib_70_elo2_b3825_20_cplx + 40 ser1_tRNA + 20 ser2_tRNA + 20 ser3_tRNA + 60 serT_tRNA + 80 serV_tRNA + 100 thr1_tRNA + 60 thr2_tRNA + 60 thr3_tRNA + 60 thrU_tRNA + 140 trpT_tRNA + 200 tyr1_tRNA + 260 val1_tRNA + 120 val2_tRNA + 80 val3_tRNA. tl_elo_b3825_20_rib2, no gene assigned.
- 3975 EF-G.GTP + 255 EF-Tu.GTP.ala1-tRNA + 60 EF-Tu.GTP.ala2-tRNA + 195 EF-Tu.GTP.arg1-tRNA + 195 EF-Tu.GTP.asn1-tRNA + 330 EF-Tu.GTP.asp1-tRNA + 60 EF-Tu.GTP.cysT-tRNA + 45 EF-Tu.GTP.gln1-tRNA + 45 EF-Tu.GTP.gln2-tRNA + 240 EF-Tu.GTP.glu1-tRNA + 240 EF-Tu.GTP.gly1-tRNA + 15 EF-Tu.GTP.glyT-tRNA + 45 EF-Tu.GTP.glyU-tRNA + 165 EF-Tu.GTP.hisR-tRNA + 180 EF-Tu.GTP.ile1-tRNA + 300 EF-Tu.GTP.leu1-tRNA + 60 EF-Tu.GTP.leuU-tRNA + 90 EF-Tu.GTP.leuZ-tRNA + 180 EF-Tu.GTP.lys1-tRNA + 120 EF-Tu.GTP.met1-tRNA + 180 EF-Tu.GTP.phe1-tRNA + 75 EF-Tu.GTP.pro1-tRNA + 30 EF-Tu.GTP.pro2-tRNA + 30 EF-Tu.GTP.proL-tRNA + 45 EF-Tu.GTP.ser1-tRNA + 60 EF-Tu.GTP.ser2-tRNA + 30 EF-Tu.GTP.ser3-tRNA + 15 EF-Tu.GTP.serT-tRNA + 75 EF-Tu.GTP.serV-tRNA + 90 EF-Tu.GTP.thr1-tRNA + 45 EF-Tu.GTP.thr2-tRNA + 30 EF-Tu.GTP.thr3-tRNA + 30 EF-Tu.GTP.trpT-tRNA + 135 EF-Tu.GTP.tyr1-tRNA + 135 EF-Tu.GTP.val1-tRNA + 60 EF-Tu.GTP.val2-tRNA + 90 EF-Tu.GTP.val3-tRNA + 19875 mg2 + rib_ini_b3826_15 -> rib_70_elo1_b3826_15_cplx. tl_elo_b3826_15_rib1, no gene assigned.
- 3960 H2O + rib_70_elo1_b3826_15_cplx -> 3960 EF-G.GDP + 3960 EF-Tu.GDP + 255 ala1_tRNA + 60 ala2_tRNA + 195 arg1_tRNA + 195 asn1_tRNA + 330 asp1_tRNA + 60 cysT_tRNA + 15 fmet_tRNA + 45 gln1_tRNA + 45 gln2_tRNA + 240 glu1_tRNA + 240 gly1_tRNA + 15 glyT_tRNA + 45 glyU_tRNA + 7920 H+ + 165 hisR_tRNA + 180 ile1_tRNA + 300 leu1_tRNA + 60 leuU_tRNA + 90 leuZ_tRNA + 180 lys1_tRNA + 120 met1_tRNA + 19875 mg2 + 180 phe1_tRNA + 7920 Phosphate + 75 pro1_tRNA + 30 pro2_tRNA + 30 proL_tRNA + rib_70_elo2_b3826_15_cplx + 45 ser1_tRNA + 60 ser2_tRNA + 15 ser3_tRNA + 15 serT_tRNA + 75 serV_tRNA + 90 thr1_tRNA + 45 thr2_tRNA + 30 thr3_tRNA + 30 trpT_tRNA + 135 tyr1_tRNA + 135 val1_tRNA + 60 val2_tRNA + 90 val3_tRNA. tl_elo_b3826_15_rib2, no gene assigned.
- 265 EF-G.GTP + 17 EF-Tu.GTP.ala1-tRNA + 4 EF-Tu.GTP.ala2-tRNA + 13 EF-Tu.GTP.arg1-tRNA + 13 EF-Tu.GTP.asn1-tRNA + 22 EF-Tu.GTP.asp1-tRNA + 4 EF-Tu.GTP.cysT-tRNA + 3 EF-Tu.GTP.gln1-tRNA + 3 EF-Tu.GTP.gln2-tRNA + 16 EF-Tu.GTP.glu1-tRNA + 16 EF-Tu.GTP.gly1-tRNA + EF-Tu.GTP.glyT-tRNA + 3 EF-Tu.GTP.glyU-tRNA + 11 EF-Tu.GTP.hisR-tRNA + 12 EF-Tu.GTP.ile1-tRNA + 20 EF-Tu.GTP.leu1-tRNA + 4 EF-Tu.GTP.leuU-tRNA + 6 EF-Tu.GTP.leuZ-tRNA + 12 EF-Tu.GTP.lys1-tRNA + 8 EF-Tu.GTP.met1-tRNA + 12 EF-Tu.GTP.phe1-tRNA + 5 EF-Tu.GTP.pro1-tRNA + 2 EF-Tu.GTP.pro2-tRNA + 2 EF-Tu.GTP.proL-tRNA + 3 EF-Tu.GTP.ser1-tRNA + 4 EF-Tu.GTP.ser2-tRNA + 2 EF-Tu.GTP.ser3-tRNA + EF-Tu.GTP.serT-tRNA + 5 EF-Tu.GTP.serV-tRNA + 6 EF-Tu.GTP.thr1-tRNA + 3 EF-Tu.GTP.thr2-tRNA + 2 EF-Tu.GTP.thr3-tRNA + 2 EF-Tu.GTP.trpT-tRNA + 9 EF-Tu.GTP.tyr1-tRNA + 9 EF-Tu.GTP.val1-tRNA + 4 EF-Tu.GTP.val2-tRNA + 6 EF-Tu.GTP.val3-tRNA + 1325 mg2 + rib_ini_b3826_1 -> rib_70_elo1_b3826_1_cplx. tl_elo_b3826_1_rib1, no gene assigned.
- 264 H2O + rib_70_elo1_b3826_1_cplx -> 264 EF-G.GDP + 264 EF-Tu.GDP + 17 ala1_tRNA + 4 ala2_tRNA + 13 arg1_tRNA + 13 asn1_tRNA + 22 asp1_tRNA + 4 cysT_tRNA + fmet_tRNA + 3 gln1_tRNA + 3 gln2_tRNA + 16 glu1_tRNA + 16 gly1_tRNA + glyT_tRNA + 3 glyU_tRNA + 528 H+ + 11 hisR_tRNA + 12 ile1_tRNA + 20 leu1_tRNA + 4 leuU_tRNA + 6 leuZ_tRNA + 12 lys1_tRNA + 8 met1_tRNA + 1325 mg2 + 12 phe1_tRNA + 528 Phosphate + 5 pro1_tRNA + 2 pro2_tRNA + 2 proL_tRNA + rib_70_elo2_b3826_1_cplx + 3 ser1_tRNA + 4 ser2_tRNA + ser3_tRNA + serT_tRNA + 5 serV_tRNA + 6 thr1_tRNA + 3 thr2_tRNA + 2 thr3_tRNA + 2 trpT_tRNA + 9 tyr1_tRNA + 9 val1_tRNA + 4 val2_tRNA + 6 val3_tRNA. tl_elo_b3826_1_rib2, no gene assigned.
- 1855 EF-G.GTP + 119 EF-Tu.GTP.ala1-tRNA + 28 EF-Tu.GTP.ala2-tRNA + 91 EF-Tu.GTP.arg1-tRNA + 91 EF-Tu.GTP.asn1-tRNA + 154 EF-Tu.GTP.asp1-tRNA + 28 EF-Tu.GTP.cysT-tRNA + 21 EF-Tu.GTP.gln1-tRNA + 21 EF-Tu.GTP.gln2-tRNA + 112 EF-Tu.GTP.glu1-tRNA + 112 EF-Tu.GTP.gly1-tRNA + 7 EF-Tu.GTP.glyT-tRNA + 21 EF-Tu.GTP.glyU-tRNA + 77 EF-Tu.GTP.hisR-tRNA + 84 EF-Tu.GTP.ile1-tRNA + 140 EF-Tu.GTP.leu1-tRNA + 28 EF-Tu.GTP.leuU-tRNA + 42 EF-Tu.GTP.leuZ-tRNA + 84 EF-Tu.GTP.lys1-tRNA + 56 EF-Tu.GTP.met1-tRNA + 84 EF-Tu.GTP.phe1-tRNA + 35 EF-Tu.GTP.pro1-tRNA + 14 EF-Tu.GTP.pro2-tRNA + 14 EF-Tu.GTP.proL-tRNA + 21 EF-Tu.GTP.ser1-tRNA + 28 EF-Tu.GTP.ser2-tRNA + 14 EF-Tu.GTP.ser3-tRNA + 7 EF-Tu.GTP.serT-tRNA + 35 EF-Tu.GTP.serV-tRNA + 42 EF-Tu.GTP.thr1-tRNA + 21 EF-Tu.GTP.thr2-tRNA + 14 EF-Tu.GTP.thr3-tRNA + 14 EF-Tu.GTP.trpT-tRNA + 63 EF-Tu.GTP.tyr1-tRNA + 63 EF-Tu.GTP.val1-tRNA + 28 EF-Tu.GTP.val2-tRNA + 42 EF-Tu.GTP.val3-tRNA + 9275 mg2 + rib_ini_b3826_7 -> rib_70_elo1_b3826_7_cplx. tl_elo_b3826_7_rib1, no gene assigned.
- 1848 H2O + rib_70_elo1_b3826_7_cplx -> 1848 EF-G.GDP + 1848 EF-Tu.GDP + 119 ala1_tRNA + 28 ala2_tRNA + 91 arg1_tRNA + 91 asn1_tRNA + 154 asp1_tRNA + 28 cysT_tRNA + 7 fmet_tRNA + 21 gln1_tRNA + 21 gln2_tRNA + 112 glu1_tRNA + 112 gly1_tRNA + 7 glyT_tRNA + 21 glyU_tRNA + 3696 H+ + 77 hisR_tRNA + 84 ile1_tRNA + 140 leu1_tRNA + 28 leuU_tRNA + 42 leuZ_tRNA + 84 lys1_tRNA + 56 met1_tRNA + 9275 mg2 + 84 phe1_tRNA + 3696 Phosphate + 35 pro1_tRNA + 14 pro2_tRNA + 14 proL_tRNA + rib_70_elo2_b3826_7_cplx + 21 ser1_tRNA + 28 ser2_tRNA + 7 ser3_tRNA + 7 serT_tRNA + 35 serV_tRNA + 42 thr1_tRNA + 21 thr2_tRNA + 14 thr3_tRNA + 14 trpT_tRNA + 63 tyr1_tRNA + 63 val1_tRNA + 28 val2_tRNA + 42 val3_tRNA. tl_elo_b3826_7_rib2, no gene assigned.